(iAF692.split)-(conset1)-(minset1)-(8.0) (SystemsBioinformatics/cbmpy): Tetrahydramethanopterin Biosynthesis
Organism: an organism or community that the file does not name
16 reactions and 4 genes.
The model file names no subsystems; reactions are grouped by the subsystem or pathway that their identifiers have in BiGG, VMH, KEGG or MetaCyc, so a group may be only a fragment of its pathway.

1. BRFAPS
   4-Aminobenzoate + H+ + 5-Phospho-alpha-D-ribose 1-diphosphate => 4-(B-D-ribofuranosyl)aminobenzene 5'-phosphate + CO2 + Diphosphate  (cytosol)
   Genes: Mbar_A1222

2. DHPS3
   6-hydroxymethyl-dihydropterin pyrophosphate + 4-(B-D-ribofuranosyl)aminobenzene 5'-phosphate => 7,8-dihydropterin-6-ylmethyl-4-(B-D-ribofuranosyl) aminobenzene 5'-phosphate + Diphosphate  (cytosol)
   Genes: Mbar_A2125

3. H4MPTS9
   7,8-dihydropterin-6-ylmethyl-4-(B-D-ribofuranosyl) aminobenzene 5'-phosphate + Coenzyme ferredoxin 420-2 (reduced) => 7,8-dihydropterin-6-ylmethyl-1-(4-aminophenyl)-1-deoxy-D-ribitol 5'-phosphate + Coenzyme ferredoxin 420-2 (oxidized)  (cytosol)

4. H4MPTS10
   7,8-dihydropterin-6-ylmethyl-1-(4-aminophenyl)-1-deoxy-D-ribitol 5'-phosphate + H2O => 7,8-dihydropterin-6-ylmethyl-1-(4-aminophenyl)-1-deoxy-D-ribitol + Phosphate  (cytosol)

5. H4MPTS11
   7,8-dihydropterin-6-ylmethyl-1-(4-aminophenyl)-1-deoxy-D-ribitol + 5-Phospho-alpha-D-ribose 1-diphosphate => 7,8-dihydropterin-6-ylmethyl-1-(4-aminophenyl)-1-deoxy-5-[1-A-D-ribofuranosyl 5'-phosphate]-D-ribitol + Diphosphate  (cytosol)

6. H4MPTS12
   ATP + 7,8-dihydropterin-6-ylmethyl-1-(4-aminophenyl)-1-deoxy-5-[1-A-D-ribofuranosyl 5'-phosphate]-D-ribitol => ADP + 7,8-dihydropterin-6-ylmethyl-1-(4-aminophenyl)-1-deoxy-5-[1-A-D-ribofuranosyl 5'-diphosphate]-D-ribitol  (cytosol)

7. H4MPTS13
   ATP + 7,8-dihydropterin-6-ylmethyl-1-(4-aminophenyl)-1-deoxy-5-[1-A-D-ribofuranosyl 5'-diphosphate]-D-ribitol => ADP + 7,8-dihydropterin-6-ylmethyl-1-(4-aminophenyl)-1-deoxy-5-[1-A-D-ribofuranosyl 5'-triphosphate]-D-ribitol  (cytosol)

8. H4MPTS14
   (S)-2-Hydroxyglutarate + 7,8-dihydropterin-6-ylmethyl-1-(4-aminophenyl)-1-deoxy-5-[1-A-D-ribofuranosyl 5'-triphosphate]-D-ribitol => Didemethylated 7,8-dihydromethanopterin + Diphosphate  (cytosol)

9. H4MPTS15
   S-Adenosyl-L-methionine + Didemethylated 7,8-dihydromethanopterin => S-Adenosyl-L-homocysteine + H+ + Monomethylated 7,8-dihydromethanoterin  (cytosol)

10. H4MPTS16
   S-Adenosyl-L-methionine + Monomethylated 7,8-dihydromethanoterin => S-Adenosyl-L-homocysteine + 7,8-dihydromethanopterin + H+  (cytosol)

11. H2MPTR
   Coenzyme ferredoxin 420-2 (reduced) + 7,8-dihydromethanopterin => Coenzyme ferredoxin 420-2 (oxidized) + 5,6,7,8-tetrahydromethanopterin  (cytosol)

12. H4MPTGL gtp (H4MPTGL_gtp)
   L-Glutamate + GTP + 5,6,7,8-tetrahydromethanopterin => GDP + Tetrahydrosarcinapterin + H+ + Phosphate  (cytosol)
   Genes: Mbar_A3203

13. H4MPTGL atp (H4MPTGL_atp), EC 6.3.2.33
   ATP + L-Glutamate + 5,6,7,8-tetrahydromethanopterin => ADP + Tetrahydrosarcinapterin + H+ + Phosphate  (cytosol)
   Genes: Mbar_A3203

14. GTPCIII
   GTP + 2 H2O => Formate + H+ + Triaminopyrimidine triphosphate  (cytosol)
   Genes: Mbar_A0011

15. TAPTPPM
   Triaminopyrimidine triphosphate => 7,8-dihydronepterin 2' :3'-cyclicphosphate + H2O + Diphosphate  (cytosol)

16. DHPCPH
   7,8-dihydronepterin 2' :3'-cyclicphosphate + H2O => Dihydroneopterin monophosphate + H+  (cytosol)

Genes: Mbar_A3203, Mbar_A2125, Mbar_A1222, Mbar_A0011